One subsystem of EMBL GEMs Lysinibacillus sphaericus LMG 22257, a genome-scale metabolic model of Lysinibacillus sphaericus LMG 22257: 21 reactions and 21 genes.
The model file names no subsystems; reactions are grouped by the subsystem or pathway that their identifiers have in BiGG, VMH, KEGG or MetaCyc, so a group may be only a fragment of its pathway.

1. 3-deoxy-D-arabino-heptulosonate 7-phosphate synthetase, EC 2.5.1.54
   D-Erythrose 4-phosphate + H2O + Phosphoenolpyruvate → 2-Dehydro-3-deoxy-D-arabino-heptonate 7-phosphate + Phosphate  (cytosol)
   Genes: WP_075527328.1

2. 3-dehydroquinate synthase, EC 4.2.3.4
   2-Dehydro-3-deoxy-D-arabino-heptonate 7-phosphate → 3-Dehydroquinate + Phosphate  (cytosol)
   Genes: WP_075527988.1 or WP_075528206.1

3. 3-dehydroquinate dehydratase, irreversible, EC 4.2.1.10
   3-Dehydroquinate → 3-Dehydroshikimate + H2O  (cytosol)
   Genes: WP_082295173.1

4. Shikimate dehydrogenase, EC 1.1.1.282
   3-Dehydroshikimate + H+ + NADPH ⇌ NADP+ + Shikimate  (cytosol)
   Genes: WP_075528074.1

5. Shikimate kinase, EC 2.7.1.71
   ATP + Shikimate → ADP + H+ + Shikimate 5-phosphate  (cytosol)
   Genes: WP_075527988.1

6. 3-phosphoshikimate 1-carboxyvinyltransferase, EC 2.5.1.19
   Phosphoenolpyruvate + Shikimate 5-phosphate ⇌ 5-O-(1-Carboxyvinyl)-3-phosphoshikimate + Phosphate  (cytosol)
   Genes: WP_075529353.1

7. Chorismate synthase, EC 4.2.3.5
   5-O-(1-Carboxyvinyl)-3-phosphoshikimate → Chorismate + Phosphate  (cytosol)
   Genes: WP_075528207.1

8. Anthranilate synthase, EC 4.1.3.27
   Chorismate + L-Glutamine → Anthranilate + L-Glutamate + H+ + Pyruvate  (cytosol)
   Genes: WP_075526514.1

9. Anthranilate phosphoribosyltransferase, EC 2.4.2.18
   Anthranilate + 5-Phospho-alpha-D-ribose 1-diphosphate → Diphosphate + N-(5-Phospho-D-ribosyl)anthranilate  (cytosol)
   Genes: WP_075526514.1

10. Phosphoribosylanthranilate isomerase (irreversible), EC 5.3.1.24
   N-(5-Phospho-D-ribosyl)anthranilate → 1-(2-Carboxyphenylamino)-1-deoxy-D-ribulose 5-phosphate  (cytosol)
   Genes: WP_075526516.1

11. Indole-3-glycerol-phosphate synthase, EC 4.1.1.48
   1-(2-Carboxyphenylamino)-1-deoxy-D-ribulose 5-phosphate + H+ → C'-(3-Indolyl)-glycerol 3-phosphate + CO2 + H2O  (cytosol)
   Genes: WP_075526515.1

12. Tryptophan synthase (indoleglycerol phosphate), EC 4.2.1.20
   C'-(3-Indolyl)-glycerol 3-phosphate + L-Serine → Glyceraldehyde 3-phosphate + H2O + L-Tryptophan  (cytosol)
   Genes: WP_075526517.1 and WP_075526518.1

13. Tryptophanase (L-tryptophan), EC 4.1.99.1
   H2O + L-Tryptophan ⇌ Indole + Ammonium + Pyruvate  (cytosol)
   Genes: WP_075527388.1

14. Tryptophan synthase (indole), EC 4.2.1.20
   Indole + L-Serine → H2O + L-Tryptophan  (cytosol)
   Genes: WP_075526517.1

15. Tryptophan synthase (indoleglycerol phosphate), EC 4.2.1.20
   C'-(3-Indolyl)-glycerol 3-phosphate → Glyceraldehyde 3-phosphate + Indole  (cytosol)
   Genes: WP_075526518.1

16. Phenylalanine transaminase, EC 2.6.1.9
   2-Oxoglutarate + L-Phenylalanine ⇌ L-Glutamate + Phenylpyruvate  (cytosol)
   Genes: WP_075528147.1 or WP_075528204.1 or WP_075529177.1 or WP_082295027.1

17. Tyrosine transaminase, EC 2.6.1.1, 2.6.1.5, 2.6.1.57
   2-Oxoglutarate + L-Tyrosine ⇌ 3-(4-Hydroxyphenyl)pyruvate + L-Glutamate  (cytosol)
   Genes: WP_075528147.1 or WP_075528204.1 or WP_075529177.1 or WP_082295027.1

18. Indolepyruvate ferredoxin oxidoreductase (phenylpyvurate)
   CoA + Phenylpyruvate + Ferredoxin (oxidized form 4:2) ⇌ CO2 + H+ + Phenylacetyl-CoA + Ferredoxin (reduced form 4:2)  (cytosol)

19. Chorismate mutase, EC 5.4.99.5
   Chorismate → Prephenate  (cytosol)
   Genes: WP_075527328.1 or WP_075527750.1 or WP_075528205.1

20. Prephenate dehydrogenase, EC 1.3.1.12
   NAD+ + Prephenate → 3-(4-Hydroxyphenyl)pyruvate + CO2 + NADH  (cytosol)
   Genes: WP_075528203.1

21. Prephenate dehydratase, EC 4.2.1.91
   H+ + Prephenate → CO2 + H2O + Phenylpyruvate  (cytosol)
   Genes: WP_075527751.1

Genes: WP_075526514.1, WP_075527328.1, WP_075527750.1, WP_075528205.1, WP_075528207.1, WP_075527988.1, WP_075528206.1, WP_082295173.1, WP_075526515.1, WP_075528147.1, WP_075528204.1, WP_075529177.1, WP_082295027.1, WP_075528203.1, WP_075527751.1, WP_075526516.1, WP_075529353.1, WP_075528074.1, WP_075527388.1, WP_075526517.1, WP_075526518.1

Subsystem: Tyrosine, Tryptophan, and Phenylalanine Metabolism